33010.11 (emmamglass/PATHGENN): Pentose phosphate pathway
Organism: Cutibacterium avidum
17 reactions and 30 genes.
The model file names no subsystems; reactions are grouped by the subsystem or pathway that their identifiers have in BiGG, VMH, KEGG or MetaCyc, so a group may be only a fragment of its pathway.
Gene identifiers with a prefix, such as bcv:Bcav_1705, appear to be sequence matches in KEGG and can belong to other species.

- D-Ribose + ATP <=> ribose-5-phosphate + ADP + H+ in the cytosol. Ribokinase (EC 2.7.1.15), encoded by bcv:Bcav_1705 or phei:NCTC12003_01174 or pra:PALO_10465 or ccap:AES38_01365 or mbj:KQ51_01759.
- ribose-5-phosphate <=> D-Ribulose5-phosphate in the cytosol. 5-phosphoribose isomerase (EC 5.3.1.6), encoded by pra:PALO_03065 or pra:PALO_10675.
- NADP + 6-Phospho-D-gluconate <=> NADPH + CO2 + D-Ribulose5-phosphate in the cytosol. Phosphogluconate Dehydrogenase (Decarboxylating) (EC 1.1.1.351, 1.1.1.44), encoded by pra:PALO_03025 or snu:SPNA45_01674.
- D-Ribulose5-phosphate <=> D-Xylulose5-phosphate in the cytosol. Erythrose-4-Phosphate Epimerase (EC 5.1.3.1), encoded by pra:PALO_04970.
- D-Xylulose5-phosphate + alpha-D-Ribose 5-phosphate <=> Sedoheptulose7-phosphate + Glyceraldehyde3-phosphate in the cytosol. Transketolase (EC 2.2.1.1), encoded by lwi:UE46_12265 or apv:Apar_0129 or pra:PALO_10705 or ebf:D782_4200.
- D-Xylulose5-phosphate + D-Erythrose4-phosphate <=> 6-O-phosphonato-beta-D-fructofuranose + Glyceraldehyde3-phosphate in the cytosol. D-Fructose 6-phosphate:D-glyceraldehyde-3-phosphate glycolaldehyde transferase (EC 2.2.1.1), encoded by lwi:UE46_12265 or apv:Apar_0129 or pra:PALO_10705 or ebf:D782_4200.
- 2-Keto-3-deoxy-6-phosphogluconate <=> Pyruvate + Glyceraldehyde3-phosphate in the cytosol. 2-Dehydro-3-Deoxy-D-Gluconate-6-Phosphate D-Glyceraldehyde-3-Phosphate-Lyase (EC 4.1.2.-, 4.1.2.14), encoded by pra:PALO_00420 or pad:TIIST44_06570.
- deoxyribose-5-phosphate <=> Acetaldehyde + Glyceraldehyde3-phosphate in the cytosol. 2-Deoxy-D-Ribose-5-Phosphate Acetaldehyde-Lyase (D-Glyceraldehyde-3-Phosphate-Forming) (EC 4.1.2.4), encoded by pra:PALO_00765.
- ATP + ribose-5-phosphate <=> AMP + H+ + PRPP in the cytosol. 5-phosphoribose pyrophosphorylase (EC 2.7.6.1), encoded by pac:PPA0531.
- deoxyribose-5-phosphate + ADP + H+ <=> Thyminose + ATP in the cytosol. Deoxyribokinase (EC 2.7.1.15), encoded by bcv:Bcav_1705 or phei:NCTC12003_01174 or pra:PALO_10465 or ccap:AES38_01365 or mbj:KQ51_01759.
- Glycerate + ATP <=> ADP + H+ + 2-Phospho-D-glycerate in the cytosol. ATP:(R)-glycerate 2-phosphotransferase (EC 2.7.1.-, 2.7.1.165, 2.7.1.31), encoded by pra:PALO_10810 or caer:CSV91_07250.
- NADP + beta-D-Glucose 6-phosphate <=> NADPH + H+ + 6-phospho-D-glucono-1-5-lactone in the cytosol. 6-phosphoglucose dehydrogenase (EC 1.1.1.49), encoded by pra:PALO_03170.
- 6-phospho-D-glucono-1-5-lactone + H2O <=> 6-Phospho-D-gluconate + H+ in the cytosol. 6-Phosphogluconolactonase (EC 3.1.1.31), encoded by pra:PALO_03160 or pra:PALO_03365 or psj:PSJM300_01070.
- GLCN + ATP <=> ADP + H+ + 6-Phospho-D-gluconate in the cytosol. Gluconokinase (EC 2.7.1.12), encoded by pra:PALO_07125.
- ATP + 2-keto-3-deoxygluconate <=> 2-Dehydro-3-deoxy-D-galactonate 6-phosphate + ADP + H+ in the cytosol. ATP:2-dehydro-3-deoxy-D-gluconate 6-phosphotransferase (EC 2.7.1.45), encoded by pra:PALO_08715.
- Ribose 1-phosphate <=> alpha-D-Ribose 5-phosphate in the cytosol. Phosphoglucomutase (EC 5.4.2.2, 5.4.2.7), encoded by salx:SALLE_v1c03860 or glo:Glov_1605 or pra:PALO_05410.
- Q + ALPHA-D-GLUCOSE <=> Gluconolactone + QH2 in the cytosol. D-glucose:ubiquinone oxidoreductase (EC 1.1.5.2), encoded by aswu:HUW51_08695.

Genes: bcv:Bcav_1705, phei:NCTC12003_01174, pra:PALO_10465, ccap:AES38_01365, mbj:KQ51_01759, lwi:UE46_12265, apv:Apar_0129, pra:PALO_10705, ebf:D782_4200, pra:PALO_00420, pad:TIIST44_06570, pra:PALO_03065, pra:PALO_10675, pra:PALO_03160, pra:PALO_03365, psj:PSJM300_01070, pra:PALO_00765, pra:PALO_03025, snu:SPNA45_01674, pra:PALO_10810, caer:CSV91_07250, pra:PALO_03170, pra:PALO_04970, pra:PALO_08715, pra:PALO_07125, pac:PPA0531, salx:SALLE_v1c03860, glo:Glov_1605, pra:PALO_05410, aswu:HUW51_08695